One subsystem of AGORA2 Helicobacter pylori Hp238, a genome-scale metabolic model of Helicobacter pylori Hp238, version 2.01: 109 reactions and 92 genes.
Reactions are grouped by the subsystem they have in other AGORA2 strains.

- ATP + Water => ADP + proton + hydrogenphosphate in the cytoplasm. Demand for ATP, Cytosolic, no gene assigned. MetaNetX MNXR892.
- => DNA replication in the cytoplasm. DNA replication, encoded by Helicobacter_pylori_Hp238__.RAST.CDS.697 and Helicobacter_pylori_Hp238__.RAST.CDS.1454 and unknown gene and Helicobacter_pylori_Hp238__.RAST.CDS.540 and unknown gene and Helicobacter_pylori_Hp238__.RAST.CDS.1527 and unknown genes and Helicobacter_pylori_Hp238__.RAST.CDS.1269 and Helicobacter_pylori_Hp238__.RAST.CDS.766 and Helicobacter_pylori_Hp238__.RAST.CDS.10 and unknown genes and Helicobacter_pylori_Hp238__.RAST.CDS.661 and (Helicobacter_pylori_Hp238__.RAST.CDS.140 or Helicobacter_pylori_Hp238__.RAST.CDS.393) and Helicobacter_pylori_Hp238__.RAST.CDS.541 and unknown genes and Helicobacter_pylori_Hp238__.RAST.CDS.1088 and unknown genes.
- => Protein biosynthesis in the cytoplasm. Protein biosynthesis, encoded by Helicobacter_pylori_Hp238__.RAST.CDS.1172 and Helicobacter_pylori_Hp238__.RAST.CDS.1174 and Helicobacter_pylori_Hp238__.RAST.CDS.1333 and Helicobacter_pylori_Hp238__.RAST.CDS.1337 and Helicobacter_pylori_Hp238__.RAST.CDS.106 and Helicobacter_pylori_Hp238__.RAST.CDS.1270 and Helicobacter_pylori_Hp238__.RAST.CDS.1217 and Helicobacter_pylori_Hp238__.RAST.CDS.1336 and Helicobacter_pylori_Hp238__.RAST.CDS.776 and Helicobacter_pylori_Hp238__.RAST.CDS.1268 and Helicobacter_pylori_Hp238__.RAST.CDS.947 and Helicobacter_pylori_Hp238__.RAST.CDS.105 and Helicobacter_pylori_Hp238__.RAST.CDS.1329 and Helicobacter_pylori_Hp238__.RAST.CDS.1325 and Helicobacter_pylori_Hp238__.RAST.CDS.1341 and Helicobacter_pylori_Hp238__.RAST.CDS.1278 and Helicobacter_pylori_Hp238__.RAST.CDS.606 and Helicobacter_pylori_Hp238__.RAST.CDS.1057 and Helicobacter_pylori_Hp238__.RAST.CDS.212 and Helicobacter_pylori_Hp238__.RAST.CDS.1330 and unknown gene and Helicobacter_pylori_Hp238__.RAST.CDS.1320 and Helicobacter_pylori_Hp238__.RAST.CDS.553 and Helicobacter_pylori_Hp238__.RAST.CDS.1221 and Helicobacter_pylori_Hp238__.RAST.CDS.149 and Helicobacter_pylori_Hp238__.RAST.CDS.332 and Helicobacter_pylori_Hp238__.RAST.CDS.595 and Helicobacter_pylori_Hp238__.RAST.CDS.1023 and Helicobacter_pylori_Hp238__.RAST.CDS.148 and Helicobacter_pylori_Hp238__.RAST.CDS.514 and Helicobacter_pylori_Hp238__.RAST.CDS.1338 and Helicobacter_pylori_Hp238__.RAST.CDS.1319 and Helicobacter_pylori_Hp238__.RAST.CDS.893 and Helicobacter_pylori_Hp238__.RAST.CDS.1573 and Helicobacter_pylori_Hp238__.RAST.CDS.1264 and Helicobacter_pylori_Hp238__.RAST.CDS.1476 and Helicobacter_pylori_Hp238__.RAST.CDS.1161 and Helicobacter_pylori_Hp238__.RAST.CDS.1222 and Helicobacter_pylori_Hp238__.RAST.CDS.1334 and Helicobacter_pylori_Hp238__.RAST.CDS.1033 and Helicobacter_pylori_Hp238__.RAST.CDS.828 and Helicobacter_pylori_Hp238__.RAST.CDS.465 and Helicobacter_pylori_Hp238__.RAST.CDS.1328 and unknown gene and Helicobacter_pylori_Hp238__.RAST.CDS.1332 and Helicobacter_pylori_Hp238__.RAST.CDS.531 and Helicobacter_pylori_Hp238__.RAST.CDS.1331 and Helicobacter_pylori_Hp238__.RAST.CDS.1317 and Helicobacter_pylori_Hp238__.RAST.CDS.1168 and Helicobacter_pylori_Hp238__.RAST.CDS.1565 and Helicobacter_pylori_Hp238__.RAST.CDS.1343 and Helicobacter_pylori_Hp238__.RAST.CDS.1072 and Helicobacter_pylori_Hp238__.RAST.CDS.1036 and unknown gene and Helicobacter_pylori_Hp238__.RAST.CDS.1226 and Helicobacter_pylori_Hp238__.RAST.CDS.1339 and Helicobacter_pylori_Hp238__.RAST.CDS.663 and Helicobacter_pylori_Hp238__.RAST.CDS.229 and Helicobacter_pylori_Hp238__.RAST.CDS.95 and unknown gene and Helicobacter_pylori_Hp238__.RAST.CDS.146 and Helicobacter_pylori_Hp238__.RAST.CDS.1220 and Helicobacter_pylori_Hp238__.RAST.CDS.353 and Helicobacter_pylori_Hp238__.RAST.CDS.1321 and Helicobacter_pylori_Hp238__.RAST.CDS.1326 and Helicobacter_pylori_Hp238__.RAST.CDS.1414 and Helicobacter_pylori_Hp238__.RAST.CDS.1342 and Helicobacter_pylori_Hp238__.RAST.CDS.1335 and Helicobacter_pylori_Hp238__.RAST.CDS.1327 and Helicobacter_pylori_Hp238__.RAST.CDS.1340 and Helicobacter_pylori_Hp238__.RAST.CDS.1073 and Helicobacter_pylori_Hp238__.RAST.CDS.331 and Helicobacter_pylori_Hp238__.RAST.CDS.1439 and Helicobacter_pylori_Hp238__.RAST.CDS.1211 and unknown gene and Helicobacter_pylori_Hp238__.RAST.CDS.1218 and Helicobacter_pylori_Hp238__.RAST.CDS.740.
- => RNA transcription in the cytoplasm. RNA transcription, encoded by Helicobacter_pylori_Hp238__.RAST.CDS.1219 and Helicobacter_pylori_Hp238__.RAST.CDS.1169 and unknown genes and Helicobacter_pylori_Hp238__.RAST.CDS.736 and Helicobacter_pylori_Hp238__.RAST.CDS.759 and Helicobacter_pylori_Hp238__.RAST.CDS.1440 and Helicobacter_pylori_Hp238__.RAST.CDS.1318 and unknown gene and Helicobacter_pylori_Hp238__.RAST.CDS.1219 and Helicobacter_pylori_Hp238__.RAST.CDS.1512 and Helicobacter_pylori_Hp238__.RAST.CDS.111.
Boundary reactions, cytoplasm, leaves the system: 4-Hydroxy-benzyl alcohol; 5-deoxyribose; 5-Methylthio-D-ribose; L-homocysteine.
Boundary reactions, cytoplasm, both ways: 4,5-dihydroxy-2,3-pentanedione; Produced biomass.
Boundary reactions, extracellular, both ways: meso-2,6-Diaminoheptanedioate; Acetate; Acetoacetate; Adenine; Adenosylcobalamin; 2-Oxoglutarate; L-alanine; L-alanyl-L-aspartate; L-alanyl-L-glutamine; L-alanyl-L-glutamate; L-alanylglycine; L-alanyl-L-histidine; L-alanyl-L-leucine; L-alanyl-L-threonine; L-arginine; L-asparagine; L-aspartate; Biotin; Butyrate; benzoate; Benzamide; calcium(2+); Cadmium; L-cysteinylglycine; Chloride; Carbon dioxide; Co2+; Cu2+; L-cysteine; laurate; Fe2+; Fe3+; Folate; Formate; Fumarate; D-Galactose; D-glucose; D-gluconate; L-glutamine; L-glutamate; Glycine; Glycyl-L-asparagine; Glycyl-L-aspartate; glycine betaine; Gly-Cys; Glycyl-L-glutamine; Glycyl-L-glutamate; Glycylleucine; Glycyl-L-methionine; Glycylphenylalanine; Glycylproline; Glycyl-L-tyrosine; proton; Water; Hydrogen sulfide; Hg2+; L-histidine; Hypoxanthine; L-isoleucine; potassium; L-lactate; L-leucine; L-lysine; L-malate; D-Methionine; L-methionine; L-methionyl-L-alanine; L-methionine-R-sulfoxide; L-Methionine Sulfoxide; magnesium; Mn2+; Menaquinone 7; Sodium; Nicotinamide; Ammonium; nickel; Nitrite; O2; Lead; L-phenylalanine; Protoheme; hydrogenphosphate; (R)-Pantothenate; Diphosphate; L-proline; Putrescine; Pyridoxine; Pyruvate; Riboflavin; L-serine; sulfate; Spermidine; Succinate; Thiamin; Thymidine; tetradecanoate (n-C14:0); Urea; L-valine; Zinc.

Subsystem: Exchange/demand reaction